EMBL GEMs Alkaliphilus transvaalensis ATCC 700919: Histidine metabolism
Organism: Alkaliphilus transvaalensis ATCC 700919
13 reactions and 17 genes.
The model file names no subsystems; reactions are grouped by the subsystem or pathway that their identifiers have in BiGG, VMH, KEGG or MetaCyc, so a group may be only a fragment of its pathway.

- Allantoate + H2O ⇌ (-)-Ureidoglycolate + Urea in the cytosol. Allantoate amidinohydrolase  reversible (EC 3.5.3.4), no gene assigned.
- 1-(5-Phosphoribosyl)-5-[(5-phosphoribosylamino)methylideneamino]imidazole-4-carboxamide ⇌ 5-[(5-phospho-1-deoxyribulos-1-ylamino)methylideneamino]-1-(5-phosphoribosyl)imidazole-4-carboxamide in the cytosol. 1-(5-phosphoribosyl)-5-[(5-phosphoribosylamino)methylideneamino)imidazole-4-carboxamide isomerase (EC 5.3.1.16), encoded by WP_026477331.1.
- L-Glutamine + 5-[(5-phospho-1-deoxyribulos-1-ylamino)methylideneamino]-1-(5-phosphoribosyl)imidazole-4-carboxamide → 5-Amino-1-(5-Phospho-D-ribosyl)imidazole-4-carboxamide + D-erythro-1-(Imidazol-4-yl)glycerol 3-phosphate + L-Glutamate + H+ in the cytosol. Imidazole-glycerol-3-phosphate synthase (EC 4.1.3.-), encoded by WP_026477332.1 or (WP_026477330.1 and WP_026477332.1).
- D-erythro-1-(Imidazol-4-yl)glycerol 3-phosphate → H2O + 3-(Imidazol-4-yl)-2-oxopropyl phosphate in the cytosol. Imidazoleglycerol-phosphate dehydratase (EC 4.2.1.19), encoded by WP_026477329.1.
- L-Glutamate + 3-(Imidazol-4-yl)-2-oxopropyl phosphate → 2-Oxoglutarate + L-Histidinol phosphate in the cytosol. Histidinol-phosphate transaminase (EC 2.6.1.9), encoded by WP_026478140.1 or WP_051569236.1.
- H2O + L-Histidinol phosphate → L-Histidinol + Phosphate in the cytosol. Histidinol-phosphatase (EC 3.1.3.15), encoded by WP_026476160.1 or WP_026476166.1 or WP_026478820.1.
- H2O + L-Histidinol + 2 NAD+ → 3 H+ + L-Histidine + 2 NADH in the cytosol. Histidinol dehydrogenase (EC 1.1.1.23), encoded by WP_026477328.1.
- L-Histidine → Ammonium + Urocanate in the cytosol. Histidase r (EC 4.3.1.3), encoded by WP_026476178.1.
- H2O + Urocanate → 4-Imidazolone-5-propanoate in the cytosol. Urocanase (EC 4.2.1.49), encoded by WP_026476711.1.
- H2O + 4-Imidazolone-5-propanoate → H+ + N-Formimidoyl-L-glutamate in the cytosol. Imidazolonepropionase (EC 3.5.2.7), encoded by WP_026476713.1 or WP_026478970.1.
- ATP + Alpha-D-Ribose 5-phosphate ⇌ AMP + H+ + 5-Phospho-alpha-D-ribose 1-diphosphate in the cytosol. Phosphoribosylpyrophosphate synthetase (EC 2.7.6.1), encoded by WP_026477287.1.
- ATP + 5-Phospho-alpha-D-ribose 1-diphosphate → Diphosphate + 1-(5-Phosphoribosyl)-ATP in the cytosol. ATP phosphoribosyltransferase (EC 2.4.2.17), encoded by WP_026477327.1.
- H2O + 1-(5-Phosphoribosyl)-ATP → H+ + Diphosphate + 1-(5-Phosphoribosyl)-AMP in the cytosol. Phosphoribosyl-ATP pyrophosphatase (EC 3.6.1.31), encoded by WP_051569241.1.

Genes: WP_026477327.1, WP_026476178.1, WP_026477328.1, WP_026476160.1, WP_026476166.1, WP_026478820.1, WP_026478140.1, WP_051569236.1, WP_026477332.1, WP_026477330.1, WP_026477329.1, WP_026476713.1, WP_026478970.1, WP_051569241.1, WP_026477331.1, WP_026477287.1, WP_026476711.1